One subsystem of AGORA 1.03 Anaerococcus vaginalis ATCC 51170, a genome-scale metabolic model of Anaerococcus vaginalis ATCC 51170: 13 reactions and 7 genes.

reaction | equation | compartment | EC | gene rule | PMID
1-deoxy-D-xylulose 5-phosphate synthase | Glyceraldehyde 3-phosphate + H+ + pyruvate => CO2 + 1-deoxy-D-xylulose 5-phosphate | cytosol | 2.2.1.7 | - | -
1-deoxy-D-xylulose reductoisomerase | 1-deoxy-D-xylulose 5-phosphate + H+ + NADPH => 2-C-methyl-D-erythritol 4-phosphate + NADP+ | cytosol | 1.1.1.267 | - | -
2-C-methyl-D-erythritol 4-phosphate cytidylyltransferase | 2-C-methyl-D-erythritol 4-phosphate + CTP + H+ => 4-(cytidine 5-diphospho)-2-C-methyl-D-erythritol + Diphosphate | cytosol | 2.7.7.60 | g.2788.peg.957 | -
4-(cytidine 5-diphospho)-2-C-methyl-D-erythritol kinase | 4-(cytidine 5-diphospho)-2-C-methyl-D-erythritol + ATP => 2-phospho-4-(cytidine 5-diphospho)-2-C-methyl-D-erythritol + ADP + H+ | cytosol | 2.7.1.148 | g.2788.peg.246 | -
2-C-methyl-D-erythritol 2,4-cyclodiphosphate synthase | 2-phospho-4-(cytidine 5-diphospho)-2-C-methyl-D-erythritol => 2-C-methyl-D-erythritol 2,4-cyclodiphosphate + CMP | cytosol | 4.6.1.12 | g.2788.peg.566 | -
2C-methyl-D-erythritol 2,4 cyclodiphosphate dehydratase | 2-C-methyl-D-erythritol 2,4-cyclodiphosphate + NADH => 1-hydroxy-2-methyl-2-(E)-butenyl 4-diphosphate + H2O + NAD+ | cytosol | - | g.2788.peg.231 | -
1-hydroxy-2-methyl-2-(E)-butenyl 4-diphosphate reductase (dmpp) | 1-hydroxy-2-methyl-2-(E)-butenyl 4-diphosphate + H+ + NADH => Dimethylallyl diphosphate + H2O + NAD+ | cytosol | 1.17.1.2 | g.2788.peg.316 | -
4-hydroxy-3-methylbut-2-enyl diphosphate reductase (NADP), reversible | 1-hydroxy-2-methyl-2-(E)-butenyl 4-diphosphate + H+ + NADPH <=> Dimethylallyl diphosphate + H2O + NADP+ | cytosol | - | g.2788.peg.316 | -
1-hydroxy-2-methyl-2-(E)-butenyl 4-diphosphate reductase (ipdp) | 1-hydroxy-2-methyl-2-(E)-butenyl 4-diphosphate + H+ + NADH => H2O + Isopentenyl diphosphate + NAD+ | cytosol | 1.17.1.2 | g.2788.peg.316 | -
geranylgeranyltranstransferase | 2-trans,6-trans,10-trans-geranylgeranyl diphosphate(3-) + Isopentenyl diphosphate => all-trans-Pentaprenyl diphosphate + Diphosphate | cytosol | 2.5.1.81 | g.2788.peg.1197 or g.2788.peg.120 | -
trans-pentaprenyltranstransferase | Isopentenyl diphosphate + all-trans-Pentaprenyl diphosphate => all-trans-Hexaprenyl diphosphate + Diphosphate | cytosol | 2.5.1.- | g.2788.peg.1197 or g.2788.peg.120 | -
trans-hexaprenyltranstransferase | all-trans-Hexaprenyl diphosphate + Isopentenyl diphosphate => all-trans-Heptaprenyl diphosphate + Diphosphate | cytosol | 2.5.1.- | g.2788.peg.120 and g.2788.peg.1197 | -
isopentenyl-diphosphateNAD(P)+ oxidoreductase | 1-hydroxy-2-methyl-2-(E)-butenyl 4-diphosphate + H+ + NADPH => H2O + Isopentenyl diphosphate + NADP+ | cytosol | - | g.2788.peg.316 | -

Subsystem: Terpenoid backbone biosynthesis